One subsystem of Path2Models BMID000000141677, a genome-scale metabolic model of Azotobacter vinelandii (strain DJ / ATCC BAA-1303): 1 reaction and 1 gene.
The model assigns no subsystems; reactions are grouped by the KEGG pathway of their KEGG reaction, so a group may be only a fragment of its pathway. Arrows are two-way because the pipeline did not curate directions.

1. S-Adenosyl-L-methionine:thiopurine S-methyltransferase, EC 2.1.1.67
   H(+) + 6-methylthiopurine + S-adenosyl-L-homocysteine ⇌ purine-6-thiol + S-adenosyl-L-methionine  (intracellular)
   Genes: MetaCyc_GJ0M_1539_MONOMER

Subsystem: Drug metabolism - other enzymes